One carbon pool by folate in Isoptericola variabilis 225
Subsystem of KBase model GCF_000215105.1, a genome-scale metabolic model of Isoptericola variabilis 225. It holds 7 reactions and 7 genes.
The model file names no subsystems; reactions are grouped by the subsystem or pathway that their identifiers have in BiGG, VMH, KEGG or MetaCyc, so a group may be only a fragment of its pathway.

reaction | equation | compartment | EC | gene rule | PMID
rxn00910_c0: 5-methyltetrahydrofolate:NADP+ oxidoreductase | NADP + 5-Methyltetrahydrofolate <=> NADPH + H+ + 5-10-Methylenetetrahydrofolate | cytosol | 1.5.1.20 | ISOVA_RS00345 | -
rxn00907_c0: 5,10-methylenetetrahydrofolate:NADP+ oxidoreductase | NADP + 5-10-Methylenetetrahydrofolate <=> NADPH + 5-10-Methenyltetrahydrofolate | cytosol | 1.5.1.5 | ISOVA_RS04045 | -
rxn01211_c0: 5,10-Methenyltetrahydrofolate 5-hydrolase(decyclizing) | H2O + 5-10-Methenyltetrahydrofolate <=> H+ + 10-Formyltetrahydrofolate | cytosol | 3.5.4.9 | ISOVA_RS04045 | -
rxn04954_c0: 5-methyltetrahydrofolate:NAD+ oxidoreductase | NAD + 5-Methyltetrahydrofolate <=> NADH + H+ + 5-10-Methylenetetrahydrofolate | cytosol | 1.5.1.20 | ISOVA_RS00345 | -
rxn01653_c0: 5-Formyltetrahydrofolate cyclo-ligase (ADP-forming) | ATP + 5-Formyltetrahydrofolate => ADP + Phosphate + 5-10-Methenyltetrahydrofolate | cytosol | 6.3.3.2 | ISOVA_RS12750 | -
rxn00686_c0: 5,6,7,8-Tetrahydrofolate:NADP+ oxidoreductase | NADP + Tetrahydrofolate <=> NADPH + H+ + Dihydrofolate | cytosol | 1.5.1.3 | ISOVA_RS01815 and ISOVA_RS08755 and ISOVA_RS02645 and ISOVA_RS12910 | -
rxn01602_c0: Dihydrofolate:NADP+ oxidoreductase | NADP + Dihydrofolate <=> NADPH + H+ + Folate | cytosol | 1.5.1.3 | ISOVA_RS01815 and ISOVA_RS08755 and ISOVA_RS02645 and ISOVA_RS12910 | -

Genes: ISOVA_RS00345, ISOVA_RS04045, ISOVA_RS12750, ISOVA_RS01815, ISOVA_RS08755, ISOVA_RS02645, ISOVA_RS12910